De Novo Triacylglycerol Biosynthesis TG(a-25:0/i-12:0/i-19:0) (SMP0110873, PW111916)

Organism: Bos taurus
Category: Metabolic
Propagated by homology from PW040186

Description
A triglyceride (TG, triacylglycerol, TAG, or triacylglyceride) is an ester derived from glycerol and three fatty acids. Triglycerides are the main constituents of body fat in humans and other animals, as well as vegetable fat. They are also present in the blood to enable the bidirectional transference of adipose fat and blood glucose from the liver, and are a major component of human skin oils (Wikipedia). De novo biosynthesis of triglycerides is also known as the phosphatidic acid pathway, and it is mainly associated with the liver and adipose tissue. All membrane-localized enzymes are coloured dark green in the image. First, dihydroxyacetone phosphate (or glycerone phosphate) from glycolysis is used by the cytosolic enzyme glycerol-3-phosphate dehydrogenase [NAD(+)] to synthesize sn-glycerol 3-phosphate. Second, the mitochondrial outer membrane enzyme glycerol-3-phosphate acyltransferase esterifies an acyl-group to the sn-1 position of sn-glycerol 3-phosphate to form 1-acyl-sn-glycerol 3-phosphate (lysophosphatidic acid or LPA). The next three steps are localized to the endoplasmic reticulum membrane. The enzyme 1-acyl-sn-glycerol-3-phosphate acyltransferase converts LPA into phosphatidic acid (1,2-diacyl-sn-glycerol 3-phosphate) by esterifying an acyl-group to the sn-2 position of the glycerol backbone. Next, magnesium-dependent phosphatidate phosphatase catalyzes the conversion of phosphatidic acid into diacylglycerol. Last, the enzyme diacylglycerol O-acyltransferase synthesizes triacylglycerol from diacylglycerol and a fatty acyl-CoA.

Proteins
Glycerol-3-phosphate dehydrogenase [NAD(+)], cytoplasmic (GPD1, Q5EA88); Dihydroxyacetone phosphate acyltransferase (GNPAT, A4IF87); Lipin 1 (LPIN1, E1BPE8); Diacylglycerol O-acyltransferase 1 (DGAT1, Q8MK44); 1-acyl-sn-glycerol-3-phosphate acyltransferase alpha (AGPAT1, Q95JH2)

Metabolites
Anteisopentacosanoyl-CoA; Coenzyme A; DG(a-25:0/i-12:0/0:0); Dihydroxyacetone phosphate; Glycerol 3-phosphate; Hydrogen Ion; Isododecanoyl-CoA; Isononadecanoyl-CoA; LPA(a-25:0/0:0); NAD; NADH; PA(a-25:0/i-12:0); Phosphate; TG(a-25:0/i-12:0/i-19:0); Water

Reactions and transport
1. NADH + Dihydroxyacetone phosphate + Hydrogen Ion => NAD + Glycerol 3-phosphate; enzyme: Glycerol-3-phosphate dehydrogenase [NAD(+)], cytoplasmic (GPD1)
2. Anteisopentacosanoyl-CoA + Glycerol 3-phosphate => Coenzyme A + LPA(a-25:0/0:0); enzyme: Dihydroxyacetone phosphate acyltransferase (GNPAT)
3. Transport: LPA(a-25:0/0:0) [Mitochondrial Outer Membrane] => LPA(a-25:0/0:0) [Endoplasmic Reticulum Membrane]
4. LPA(a-25:0/0:0) + Isododecanoyl-CoA => Coenzyme A + PA(a-25:0/i-12:0); enzyme: 1-acyl-sn-glycerol-3-phosphate acyltransferase alpha (AGPAT1)
5. Water + PA(a-25:0/i-12:0) => DG(a-25:0/i-12:0/0:0) + Phosphate; enzyme: Lipin 1 (LPIN1)
6. DG(a-25:0/i-12:0/0:0) + Isononadecanoyl-CoA => Coenzyme A + TG(a-25:0/i-12:0/i-19:0); enzyme: Diacylglycerol O-acyltransferase 1 (DGAT1)

Linked pathways
Glycolysis via Dihydroxyacetone phosphate

References
PMID 8944226